# Carbapenem biosynthesis - Rhodopseudomonas sp. P2A-2r
KEGG pathway rhor00332
Organism: Rhodopseudomonas sp. P2A-2r (Prokaryotes > Bacteria > Alphaproteobacteria > Rhodopseudomonas)
The steps and any description are KEGG's general ones. This genome's genes are matched to them by orthology.
Only part of this genome's gene assignments is listed here.
Class: Metabolism > Biosynthesis of other secondary metabolites

Reactions
  L-Glutamate => L-Glutamyl 5-phosphate. ATP + L-Glutamate <=> ADP + L-Glutamyl 5-phosphate (R00239, EC 2.7.2.11). Catalysed by glutamate 5-kinase: proB (ONR75_03790).
  L-Glutamyl 5-phosphate => L-Glutamate 5-semialdehyde. L-Glutamate 5-semialdehyde + Orthophosphate + NADP+ <=> L-Glutamyl 5-phosphate + NADPH + H+ (R03313, EC 1.2.1.41). Catalysed by glutamate-5-semialdehyde dehydrogenase: ONR75_02580.
